Purine metabolism in Oscillibacter sp. CAG:155
Subsystem of 1262910.0 (lanl/friendlyNets), a genome-scale metabolic model of Oscillibacter sp. CAG:155. It holds 62 reactions and 42 genes.
The model file names no subsystems; reactions are grouped by the subsystem or pathway that their identifiers have in BiGG, VMH, KEGG or MetaCyc, so a group may be only a fragment of its pathway.

- XTP + H2O -> XMP + PPi + 2 H+ in the cytosol. XTP pyrophosphohydrolase (EC 3.6.1.-, 3.6.1.19, 3.6.1.66), encoded by CDC71642.1.
- H2O + ATP + L-Glutamine + XMP -> PPi + AMP + L-Glutamate + 3 H+ + GMP in the cytosol. Xanthosine-5'-phosphate:L-glutamine amido-ligase (AMP-forming) (EC 6.3.5.2), encoded by CDC72918.1 or CDC72918.1.
- GMP + H2O -> Guanosine + Phosphate in the cytosol. Guanosine 5'-monophosphate phosphohydrolase (EC 3.1.3.5), encoded by CDC68150.1 or CDC72167.1.
- Phosphate + Guanosine <-> Guanine + Ribose 1-phosphate in the cytosol. guanosine:phosphate alpha-D-ribosyltransferase (EC 2.4.2.1, 2.4.2.15), encoded by CDC73768.1 or CDC68440.1 or CDC70260.1.
- PRPP + Guanine -> PPi + H+ + GMP in the cytosol. GMP:diphosphate 5-phospho-alpha-D-ribosyltransferase (EC 2.4.2.22, 2.4.2.7, 2.4.2.8), encoded by CDC69891.1.
- ATP + H+ + GMP <-> ADP + GDP in the cytosol. ATP:GMP phosphotransferase (EC 2.7.4.8), encoded by CDC74063.1.
- Phosphate + Deoxyguanosine <-> Guanine + deoxyribose-1-phosphate in the cytosol. Deoxyguanosine:orthophosphate ribosyltransferase (EC 2.4.2.1, 2.4.2.4), encoded by CDC73768.1 or CDC68440.1 or CDC70260.1.
- H2O + H+ + Guanine -> NH3 + XAN in the cytosol. Guanine aminohydrolase (EC 3.5.4.3), encoded by CDC70270.1 or CDC68734.1.
- NAD + H2O + HYXN <-> NADH + XAN + H+ in the cytosol. hypoxanthine:NAD+ oxidoreductase (EC 1.17.1.4), encoded by CDC71587.1 or CDC71593.1 or CDC71582.1 or CDC71585.1.
- H2O + NAD + XAN -> Urate + NADH + H+ in the cytosol. xanthine:NAD+ oxidoreductase (EC 1.1.1.204, 1.17.1.4), encoded by (CDC71587.1 or CDC71593.1) and CDC71582.1 and CDC71585.1.
- PRPP + XAN -> PPi + H+ + XMP in the cytosol. XMP:pyrophosphate phosphoribosyltransferase (EC 2.4.2.22, 2.4.2.8), encoded by CDC72915.1.
- H2O + XMP -> Xanthosine + Phosphate in the cytosol. Xanthosine 5'-phosphate phosphohydrolase (EC 3.1.3.5), encoded by CDC68150.1 or CDC72167.1.
- Phosphate + Xanthosine <-> XAN + Ribose 1-phosphate in the cytosol. Xanthosine:orthophosphate ribosyltransferase (EC 2.4.2.-, 2.4.2.1), encoded by CDC73768.1 or CDC68440.1 or CDC70260.1.
- Phosphate + Inosine <-> Ribose 1-phosphate + HYXN in the cytosol. inosine:phosphate alpha-D-ribosyltransferase (EC 2.4.2.1, 2.4.2.15), encoded by CDC73768.1 or CDC68440.1 or CDC70260.1.
- PRPP + HYXN -> PPi + H+ + IMP in the cytosol. IMP:diphosphate phospho-D-ribosyltransferase (EC 2.4.2.8), encoded by CDC69891.1.
- GTP + L-Aspartate + IMP -> Phosphate + GDP + 2 H+ + Adenylosuccinate in the cytosol. IMP:L-aspartate ligase (GDP-forming) (EC 6.3.4.4), encoded by CDC68128.1.
- Adenylosuccinate <-> AMP + Fumarate in the cytosol. N6-(1,2-dicarboxyethyl)AMP AMP-lyase (fumarate-forming) (EC 4.3.2.2), encoded by CDC68127.1 or CDC68127.1.
- SAICAR <-> H+ + Fumarate + AICAR in the cytosol. 1-(5'-Phosphoribosyl)-5-amino-4-(N-succinocarboxamide)-imidazole AMP-lyase (EC 4.3.2.2), encoded by CDC68127.1.
- AICAR + PPi + H+ <-> 5-Amino-4-imidazolecarboxyamide + PRPP in the cytosol. 1-(5'-Phosphoribosyl)-5-amino-4-imidazolecarboxamide:pyrophosphate phosphoribosyltransferase (EC 2.4.2.7), encoded by CDC73366.1.
- PRPP + Adenine -> PPi + AMP + H+ in the cytosol. AMP:diphosphate phospho-D-ribosyltransferase (EC 2.4.2.7, 2.4.2.8), encoded by CDC73366.1.
- H2O + L-Glutamine + PRPP -> 5-Phosphoribosylamine + PPi + L-Glutamate + H+ in the cytosol. 5-phosphoribosylamine:diphosphate phospho-alpha-D-ribosyltransferase (glutamate-amidating) (EC 2.4.2.14), encoded by CDC68287.1.
- ATP + Glycine + 5-Phosphoribosylamine -> ADP + Phosphate + H+ + GAR in the cytosol. 5-Phospho-D-ribosylamine:glycine ligase (ADP-forming) (EC 6.3.4.13), encoded by CDC68282.1.
- 10-Formyltetrahydrofolate + GAR <-> H+ + Tetrahydrofolate + N-Formyl-GAR in the cytosol. 10-Formyltetrahydrofolate:5'-phosphoribosylglycinamide formyltransferase (EC 2.1.2.2), encoded by CDC68285.1.
- 10-Formyltetrahydrofolate + AICAR <-> Tetrahydrofolate + FAICAR in the cytosol. 10-Formyltetrahydrofolate:5'-phosphoribosyl-5-amino-4-imidazolecarboxamide formyltransferase (EC 2.1.2.3), encoded by CDC68283.1.
- H2O + IMP <-> FAICAR in the cytosol. IMP 1,2-hydrolase (decyclizing) (EC 2.1.2.3, 3.5.4.10), encoded by CDC68284.1.
- H2O + ATP + L-Glutamine + N-Formyl-GAR -> ADP + Phosphate + L-Glutamate + H+ + 5'-Phosphoribosylformylglycinamidine in the cytosol. 5'-Phosphoribosylformylglycinamide:L-glutamine amido-ligase (ADP-forming) (EC 6.3.5.3), encoded by CDC68281.1 and CDC68281.1.
- 5'-Phosphoribosylformylglycinamidine + ATP -> AIR + ADP + Phosphate + H+ in the cytosol. 2-(Formamido)-N1-(5-phosphoribosyl)acetamidine cyclo-ligase (ADP-forming) (EC 6.3.3.1), encoded by CDC68286.1.
- H2O + IMP -> Phosphate + Inosine in the cytosol. Inosine 5'-monophosphate phosphohydrolase (EC 3.1.3.5, 3.1.3.99), encoded by CDC68150.1 or CDC72167.1.
- H2O + NAD + IMP <-> NADH + H+ + XMP in the cytosol. IMP:NAD+ oxidoreductase (EC 1.1.1.205), encoded by CDC68279.1.
- Deoxyinosine + Phosphate <-> HYXN + deoxyribose-1-phosphate in the cytosol. Deoxyinosine:orthophosphate ribosyltransferase (EC 2.4.2.1, 2.4.2.4), encoded by CDC73768.1 or CDC68440.1 or CDC70260.1.
- Deoxyadenosine + Phosphate <-> deoxyribose-1-phosphate + Adenine in the cytosol. Deoxyadenosine:orthophosphate ribosyltransferase (EC 2.4.2.1), encoded by CDC73768.1 or CDC68440.1 or CDC70260.1.
- H2O + H+ + Adenine -> NH3 + HYXN in the cytosol. Adenine aminohydrolase (EC 3.5.4.2), encoded by CDC70068.1.
- Phosphate + Adenosine <-> Adenine + Ribose 1-phosphate in the cytosol. Adenosine:phosphate alpha-D-ribosyltransferase (EC 2.4.2.1), encoded by CDC73768.1 or CDC68440.1 or CDC70260.1.
- cAMP + H2O <-> AMP + H+ in the cytosol. Adenosine 3',5'-phosphate 5'-nucleotidohydrolase (EC 3.1.4.17, 3.1.4.53), encoded by CDC72064.1.
- Guanosine 3',5'-bis(diphosphate) + H2O -> GDP + PPi in the cytosol. guanosine-3',5'-bis(diphosphate) 3'-diphosphohydrolase (EC 3.1.7.2), encoded by CDC68446.1.
- ITP + H2O -> PPi + 2 H+ + IMP in the cytosol. Inosine 5'-triphosphate pyrophosphohydrolase (EC 3.6.1.-, 3.6.1.19, 3.6.1.8), encoded by CDC71642.1.
- ATP + AMP + H+ <-> 2 ADP in the cytosol. ATP:AMP phosphotransferase (EC 2.7.4.3), encoded by CDC73921.1.
- GTP + trdrd -> H2O + dGTP + trdox in the cytosol. 2'-Deoxyguanosine 5'-triphosphate:oxydized-thioredoxin 2'-oxidoreductase (EC 1.17.4.2), encoded by CDC67995.1 or CDC70687.1.
- dGTP + Pyruvate <-> dGDP + Phosphoenolpyruvate + H+ in the cytosol. dGTP:pyruvate 2-O-phosphotransferase (EC 2.7.1.40), encoded by CDC67970.1.
- Pyruvate + dATP <-> Phosphoenolpyruvate + H+ + dADP in the cytosol. dATP:pyruvate 2-O-phosphotransferase (EC 2.7.1.40), encoded by CDC67970.1.
- dAMP + ATP + H+ <-> ADP + dADP in the cytosol. ATP:dAMP phosphotransferase (EC 2.7.4.11, 2.7.4.3), encoded by CDC73921.1.
- ATP + H+ + dGMP <-> ADP + dGDP in the cytosol. ATP:(d)GMP phosphotransferase (EC 2.7.4.12, 2.7.4.8), encoded by CDC74063.1.
- H2O + dGTP -> PPi + 2 H+ + dGMP in the cytosol. 2'-Deoxyguanosine 5'-triphosphate diphosphohydrolase (EC 3.6.1.-, 3.6.1.19), encoded by CDC68438.1.
- dGMP + H2O -> Deoxyguanosine + Phosphate in the cytosol. 2'-Deoxyguanosine 5'-monophosphate phosphohydrolase (EC 3.1.3.5), encoded by CDC68150.1 or CDC72167.1.
- H2O + AMP -> Adenosine + Phosphate in the cytosol. Adenosine 5'-monophosphate phosphohydrolase (EC 3.1.3.5), encoded by CDC68150.1.
- 5-phosphoribosyl-5-carboxyaminoimidazole <-> 5'-Phosphoribosyl-4-carboxy-5-aminoimidazole in the cytosol. 5-carboxyamino-1-(5-phospho-D-ribosyl)imidazole carboxymutase (EC 5.4.99.18), encoded by CDC68289.1.
- 5'-Phosphoribosyl-4-carboxy-5-aminoimidazole + ATP + L-Aspartate -> SAICAR + ADP + Phosphate + H+ in the cytosol. 1-(5-Phosphoribosyl)-5-amino-4-carboxyimidazole:L-aspartate ligase (ADP-forming) (EC 6.3.2.6), encoded by CDC68288.1.
- ADPribose + H2O -> AMP + 2 H+ + ribose-5-phosphate in the cytosol. ADPribose ribophosphohydrolase (EC 3.6.1.-, 3.6.1.13, 3.6.1.21), encoded by CDC73303.1.
- Pyruvate + GTP -> GDP + Phosphoenolpyruvate + H+ in the cytosol. GTP:pyruvate 2-O-phosphotransferase (EC 2.7.1.40), encoded by CDC67970.1.
- ATP + GTP -> Guanosine 5'-triphosphate,3'-diphosphate + AMP + 2 H+ in the cytosol. ATP:GTP 3'-diphosphotransferase (EC 2.7.6.5), encoded by CDC68446.1.
- 2',3'-Cyclic AMP + H2O -> 3'-AMP + H+ in the cytosol. 2',3'-Cyclic AMP 3'-nucleotidohydrolase (EC 3.1.4.16), encoded by CDC70600.1.
- 2',3'-Cyclic GMP + H2O -> Gp + H+ in the cytosol. 2',3'-Cyclic GMP 3'-nucleotidohydrolase (EC 3.1.4.16), encoded by CDC70600.1.
- H2O + GTP -> Phosphate + GDP + H+ in the cytosol. GTP phosphohydrolase (vesicle-releasing) (EC 3.6.1.15, 3.6.1.5, 3.6.5.1), encoded by CDC74092.1.
- H2O + dAMP -> Phosphate + Deoxyadenosine in the cytosol. 2'-Deoxyadenosine 5'-monophosphate phosphohydrolase (EC 3.1.3.5), encoded by CDC68150.1 or CDC72167.1.
- H2O + GTP -> PPi + 2 H+ + GMP in the cytosol. GTP diphosphohydrolase (diphosphate-forming) (EC 3.6.1.19, 3.6.1.8), encoded by CDC68438.1.
- GDP + trdrd -> H2O + dGDP + trdox in the cytosol. 2'-Deoxyguanosine 5'-diphosphate:oxidized-thioredoxin 2'-oxidoreductase (EC 1.17.4.1), encoded by CDC69643.1.
- ATP + CO2 + NH3 <-> ADP + 2 H+ + Carbamoylphosphate in the cytosol. ATP:carbamate phosphotransferase (EC 2.7.2.2), encoded by CDC73064.1.
- H2O + ATP -> PPi + AMP + 2 H+ in the cytosol. ATP diphosphohydrolase (diphosphate-forming) (EC 3.6.1.8), encoded by CDC68438.1.
- dITP + H2O -> dIMP + PPi + 2 H+ in the cytosol. 2'-Deoxyinosine-5'-triphosphate pyrophosphohydrolase (EC 3.6.1.-, 3.6.1.19), encoded by CDC71642.1.
- ATP + trdrd -> H2O + dATP + trdox in the cytosol. 2'-Deoxyadenosine 5'-triphosphate:oxydized-thioredoxin 2'-oxidoreductase (EC 1.17.4.2), encoded by CDC67995.1 or CDC70687.1.
- 5-Hydroxy-2-oxo-4-ureido-2,5-dihydro-1H-imidazole-5-carboxylate -> (R)-Allantoin + CO2 in the cytosol. rxn04457, no gene assigned.
- ATP + GDP -> ADP + GTP in the cytosol. ATP:GDP phosphotransferase (EC 2.7.4.6), no gene assigned.

Genes: CDC69891.1, CDC73768.1, CDC68440.1, CDC70260.1, CDC68127.1, CDC73366.1, CDC71587.1, CDC71593.1, CDC71582.1, CDC71585.1, CDC71642.1, CDC72064.1, CDC68446.1, CDC73921.1, CDC70068.1, CDC68150.1, CDC72167.1, CDC67970.1, CDC72918.1, CDC67995.1, CDC70687.1, CDC68287.1, CDC68128.1, CDC74063.1, CDC68288.1, CDC72915.1, CDC68284.1, CDC68289.1, CDC73303.1, CDC68282.1, CDC68286.1, CDC68283.1, CDC70600.1, CDC68279.1, CDC74092.1, CDC68438.1, CDC68281.1, CDC69643.1, CDC73064.1, CDC70270.1, CDC68734.1, CDC68285.1